Butanoate metabolism in Bacillus pseudofirmus OF4
Subsystem of AGORA 1.03 Bacillus pseudofirmus OF4, a genome-scale metabolic model of Bacillus pseudofirmus OF4. It holds 9 reactions and 16 genes.

1. Hydroxymethylglutaryl-CoA lyase, EC 4.1.3.4
   Hydroxymethylglutaryl-CoA => acetoacetate + Acetyl-CoA  (cytosol)
   Genes: g.1270.peg.1193

2. Acetyl-CoA:acetoacetyl-CoA transferase, reversible
   Acetoacetyl-CoA + acetate <=> acetoacetate + Acetyl-CoA  (cytosol)
   Genes: (g.1270.peg.2551 or g.1270.peg.2492) and g.1270.peg.2925

3. acetyl-CoA: 4-hydroxybutanoate CoA transferase
   4-Hydroxybutanoate + Acetyl-CoA <=> 4-Hydroxybutyryl-CoA + acetate  (cytosol)
   Genes: g.1270.peg.3065

4. Acetyl-CoA:butyrate-CoA transferase, reversible
   acetate + Butanoyl-CoA <=> Acetyl-CoA + butyrate  (cytosol)
   Genes: g.1270.peg.2925 and (g.1270.peg.2492 or g.1270.peg.2551)

5. malate decarboxylating oxidoreductase (decarboxylating), EC 1.1.1.83
   D-Malate + NAD+ => CO2 + NADH + pyruvate  (cytosol)
   Genes: g.1270.peg.1980 and g.1270.peg.1980

6. acetoacetyl-CoA reductase reversible
   Acetoacetyl-CoA + H+ + NADPH => (S)-3-hydroxybutanoyl-CoA(4-) + NADP+  (cytosol)
   Genes: (g.1270.peg.1324 or g.1270.peg.100) or (g.1270.peg.100 or g.1270.peg.1324)

7. succinate-semialdehyde dehydrogenase (NADP), reversible
   H2O + NADP+ + Succinic semialdehyde <=> 2 H+ + NADPH + Succinate  (cytosol)
   Genes: g.1270.peg.1709

8. acyl-CoA dehydrogenase (butanoyl-CoA), EC 1.3.1.44, 1.3.1.9, 1.3.99.2
   crotonoyl-CoA(4-) + H+ + NADH <=> Butanoyl-CoA + NAD+  (cytosol)
   Genes: g.1270.peg.4099 or g.1270.peg.757 or g.1270.peg.692 or g.1270.peg.1521 or g.1270.peg.1706 or g.1270.peg.2784

9. acyl-CoA dehydrogenase (butanoyl-CoA)
   Butanoyl-CoA + FAD => crotonoyl-CoA(4-) + FADH2  (cytosol)
   Genes: g.1270.peg.1124

Genes: g.1270.peg.2551, g.1270.peg.2492, g.1270.peg.2925, g.1270.peg.3065, g.1270.peg.4099, g.1270.peg.757, g.1270.peg.692, g.1270.peg.1521, g.1270.peg.1706, g.1270.peg.2784, g.1270.peg.1124, g.1270.peg.1193, g.1270.peg.1980, g.1270.peg.1324, g.1270.peg.100, g.1270.peg.1709